2_gapfilling_blastp (AuReMe/MeneVal): polymyxin resistance
Organism: an organism or community that the file does not name
5 reactions and 4 genes.

reaction | equation | compartment | EC | gene rule | PMID
rxn07473 | UDP-α-D-glucuronate + NAD+ => UDP-β-L-threo-pentapyranos-4-ulose + CO2 + NADH | cytosol | - | c2797 | -
rxn07474 | UDP-4-amino-4-deoxy-β-L-arabinopyranose + 2-oxoglutarate <=> UDP-β-L-threo-pentapyranos-4-ulose + L-glutamate | cytosol | - | c2795 | -
rxn07475 | UDP-4-amino-4-deoxy-β-L-arabinopyranose + an N10-formyltetrahydrofolate => UDP-4-deoxy-4-formamido-β-L-arabinopyranose + a tetrahydrofolate + H+ | cytosol | - | c2797 | -
rxn07476 | UDP-4-deoxy-4-formamido-β-L-arabinopyranose + di-trans,octa-cis-undecaprenyl phosphate => 4-deoxy-4-formamido-α-L-arabinopyranosyl ditrans,octacis-undecaprenyl phosphate + UDP | cytosol | - | c2796 | -
4-amino-4-deoxy-L-arabinose lipid A transferase | α-D-Kdo-(2→4)-α-D-Kdo-(2→6)-lipid A (E. coli) + 4-amino-4-deoxy-α-L-arabinopyranosyl ditrans,octacis-undecaprenyl phosphate => 4'-α-L-Ara4N-α-Kdo-(2→4)-α-Kdo-(2→6)-[P4'-α-L-ara4N]-lipid A + di-trans,octa-cis-undecaprenyl phosphate | cytosol | - | c2799 | -

Genes: c2797, c2795, c2799, c2796